Chlorocyclohexane and chlorobenzene degradation in an organism or community that the file does not name
Subsystem of FNEB6-bin-10_model_KBase_model (celawson87/reverseEcology), a genome-scale metabolic model of an organism or community that the file does not name. It holds 7 reactions and 14 genes.
The model file names no subsystems; reactions are grouped by the subsystem or pathway that their identifiers have in BiGG, VMH, KEGG or MetaCyc, so a group may be only a fragment of its pathway.

reaction | equation | compartment | EC | gene rule | PMID
catechol:oxygen 1,2-oxidoreductase | O2 + 3,4,6-Trichlorocatechol <-> 2 H+ + 2,3,5-Trichloro-cis,cis-muconate | cytosol_0 | 1.13.11.1 | FNEB6-bin-10.genome.CDS.13094 | -
cis 2 Chloro 4 carboxymethylenebut 2 en 1 4 olide cis trans isomerase | cis-2-Chlorodienelactone <-> trans-2-Chlorodienelactone | cytosol_0 | 5.2.1.10 | FNEB6-bin-10.genome.CDS.14142 or FNEB6-bin-10.genome.CDS.13087 or FNEB6-bin-10.genome.CDS.7810 or FNEB6-bin-10.genome.CDS.11279 | -
2,4-dichlorophenol,NADPH:oxygen oxidoreductase(6-hydroxylating) | NADPH + O2 + H+ + 2,4-Dichlorophenol <-> H2O + NADP + 3,5-Dichlorocatechol | cytosol_0 | 1.14.13.20 | FNEB6-bin-10.genome.CDS.13449 or FNEB6-bin-10.genome.CDS.10054 or FNEB6-bin-10.genome.CDS.8923 or FNEB6-bin-10.genome.CDS.14079 or FNEB6-bin-10.genome.CDS.11688 or FNEB6-bin-10.genome.CDS.10051 or FNEB6-bin-10.genome.CDS.13070 or FNEB6-bin-10.genome.CDS.13110 | -
4 chlorophenol NADPH oxygen oxidoreductase 6 hydroxylating | NADPH + O2 + H+ + p-Chlorophenol <-> H2O + NADP + 4-Chlorocatechol | cytosol_0 | 1.14.13.-, 1.14.13.20, 1.14.13.7 | FNEB6-bin-10.genome.CDS.13110 or FNEB6-bin-10.genome.CDS.13070 or FNEB6-bin-10.genome.CDS.10051 or FNEB6-bin-10.genome.CDS.11688 or FNEB6-bin-10.genome.CDS.14079 or FNEB6-bin-10.genome.CDS.8923 or FNEB6-bin-10.genome.CDS.10054 or FNEB6-bin-10.genome.CDS.13449 | -
rxn02969 | O2 + 4-Chlorocatechol <-> 2 H+ + 3-Chloro-cis,cis-muconate | cytosol_0 | 1.13.11.1 | FNEB6-bin-10.genome.CDS.13094 | -
rxn03706 | O2 + 4-Chlorocatechol <-> H+ + 5-Chloro-2-hydroxymuconic semialdehyde | cytosol_0 | 1.13.11.2 | FNEB6-bin-10.genome.CDS.12409 | -
catechol:oxygen 1,2-oxidoreductase | O2 + 3-Chlorocatechol <-> 2 H+ + 2-Chloro-cis,cis-muconate | cytosol_0 | 1.13.11.1 | FNEB6-bin-10.genome.CDS.13094 | -

Genes: FNEB6-bin-10.genome.CDS.13094, FNEB6-bin-10.genome.CDS.14142, FNEB6-bin-10.genome.CDS.13087, FNEB6-bin-10.genome.CDS.7810, FNEB6-bin-10.genome.CDS.11279, FNEB6-bin-10.genome.CDS.13449, FNEB6-bin-10.genome.CDS.10054, FNEB6-bin-10.genome.CDS.8923, FNEB6-bin-10.genome.CDS.14079, FNEB6-bin-10.genome.CDS.11688, FNEB6-bin-10.genome.CDS.10051, FNEB6-bin-10.genome.CDS.13070, FNEB6-bin-10.genome.CDS.13110, FNEB6-bin-10.genome.CDS.12409